Degradation of aromatic compounds - Helicobacter pylori oki898
KEGG pathway hpyj01220
Organism: Helicobacter pylori oki898 (Prokaryotes > Bacteria > Campylobacterota > Helicobacter)
The steps and any description are KEGG's general ones. This genome's genes are matched to them by orthology.
Only part of this genome's gene assignments is listed here.
Class: Pathway map

## Reactions
- 2-Hydroxymuconate <=> gamma-Oxalocrotonate (R03966, EC 5.3.2.6). Catalysed by 4-oxalocrotonate tautomerase: HPOKI898_04825.
- 2-Hydroxy-5-methyl-cis,cis-muconate <=> 2-Oxo-5-methyl-cis-muconate (R05389, EC 5.3.2.6). Catalysed by 4-oxalocrotonate tautomerase: HPOKI898_04825.
- Phenol => 4-Hydroxybenzoate. 4-Hydroxybenzoate <=> Phenol + CO2 (R01238, EC 4.1.1.61). Catalysed by flavin prenyltransferase: HPOKI898_07475.
